2702.165 (emmamglass/bacterialvaginosis_interactions): D-Glutamine and D-glutamate metabolism
Organism: Gardnerella vaginalis
3 reactions and 5 genes.
The model file names no subsystems; reactions are grouped by the subsystem or pathway that their identifiers have in BiGG, VMH, KEGG or MetaCyc, so a group may be only a fragment of its pathway.
The model names genes by KEGG entries, such as gvg:HMPREF0421_20475. These are probably homologs, not this organism's own genes.

- UDP-MurNAc + ATP + L-Alanine → ADP + Phosphate + H+ + UDP-N-acetylmuramoyl-L-alanine in the cytosol. UDP-N-acetylmuramate:L-alanine ligase (ADP-forming) (EC 6.3.2.8), encoded by gvg:HMPREF0421_20475 or ndk:I601_2734.
- UDP-N-acetylmuramoyl-L-alanine + D-Glutamate + ATP → UDP-N-acetylmuramoyl-L-alanyl-D-glutamate + ADP + Phosphate + H+ in the cytosol. UDP-N-acetylmuramoyl-L-alanine:D-glutamate ligase(ADP-forming) (EC 6.3.2.9), encoded by jli:EXU32_08840 or gvg:HMPREF0421_20472.
- L-Glutamate ⇌ D-Glutamate in the cytosol. Glutamate Racemase (EC 5.1.1.3), encoded by gvg:HMPREF0421_20490.